AGORA2 Escherichia coli MP020980 2: Beta-alanine metabolism
Organism: Escherichia coli MP020980 2
8 reactions and 20 genes.

reaction | equation | compartment | EC | gene rule | PMID
ABUTD: Aminobutyraldehyde Dehydrogenase | 4-Aminobutanal + H2O + NAD+ → 4-Aminobutanoate + 2 H+ + NADH | cytosol | 1.2.1.-, 1.2.1.19, 1.2.1.3 | (WP_000183978.1 or WP_000115944.1 or WP_000153502.1 or WP_001075711.1) or ECMP0209802_RS15665 or (WP_001402597.1 or ECMP0209802_RS05280 or WP_001289176.1) or ECMP0209802_RS15795 | -
ABUTR: 4-Aminobutyraldehyde:nad[c]+ oxidoreductase | 4-Aminobutanal + H2O + NADP+ ⇌ 4-Aminobutanoate + 2 H+ + NADPH | cytosol | 1.2.1.3 | WP_000153502.1 or WP_001075711.1 or WP_000115944.1 or WP_000183978.1 | -
ASP1DC: Aspartate 1-Decarboxylase | L-aspartate + H+ → beta-alanine + CO2 | cytosol | 4.1.1.11, 4.1.1.15 | 1116139.3.504.peg | -
BAMHH: beta-Alanyl-N(pai)-methyl-L-histidine hydrolase | Anserine + H2O ⇌ 3-Methylhistidine + beta-alanine | cytosol | - | WP_000444561.1 | -
CEBALAOR: N-(D-1-carboxyethyl)-beta-alanine:NAD+ oxidoreductase(beta-alanine-forming) | beta-Alanopine + H2O + NAD+ ⇌ beta-alanine + H+ + NADH + Pyruvate | cytosol | - | WP_000624375.1 or ECMP0209802_RS01350 or ECMP0209802_RS23075 or WP_000781810.1 | -
NABALAAH: N-Acetyl-beta-alanine amidohydrolase | H2O + N-Acetyl-beta-alanine ⇌ Acetate + beta-alanine | cytosol | - | WP_000271153.1 or WP_001324786.1 or ECMP0209802_RS19825 | -
BACOAAL: beta-Alanyl-CoA cmmonia-lyase | beta-Alanyl-CoA ⇌ H+ + Ammonium + acryloyl-CoA(4-) | cytosol | - | ECMP0209802_RS02575 or WP_001402679.1 | -
BAMPPALDOX: Beta-Aminopropion Aldehyde:NAD+ Oxidoreductase | beta-Aminopropion aldehyde + H2O + NAD+ → beta-alanine + 2 H+ + NADH | cytosol | - | (WP_000183978.1 or WP_000115944.1 or WP_000153502.1 or WP_001075711.1) or ECMP0209802_RS15795 | -